A KEGG organism pathway
Organism: Bacillus cytotoxicus (Prokaryotes > Bacteria > Bacilli > Bacillus) (part 1 of 2)
Projected from a reference pathway through KEGG orthologs, so not all of it need apply to this organism.

Reaction sequence 1
(1) Pyruvate <=> (S)-2-Acetolactate. (S)-2-Acetolactate + CO2 <=> 2 Pyruvate (R00226, EC 2.2.1.6). Catalysed by acetolactate synthase I/II/III large subunit: Bcer98_1120; acetolactate synthase I/III small subunit: Bcer98_1121.
(2) (S)-2-Acetolactate <=> 3-Hydroxy-3-methyl-2-oxobutanoic acid (R05071, EC 1.1.1.86). Catalysed by ketol-acid reductoisomerase: Bcer98_1122.
(3) 3-Hydroxy-3-methyl-2-oxobutanoic acid <=> (R)-2,3-Dihydroxy-3-methylbutanoate. (R)-2,3-Dihydroxy-3-methylbutanoate + NADP+ <=> 3-Hydroxy-3-methyl-2-oxobutanoic acid + NADPH + H+ (R04440, EC 1.1.1.86). Catalysed by ketol-acid reductoisomerase: Bcer98_1122.
* Alternative to steps 2-3: (S)-2-Acetolactate => (R)-2,3-Dihydroxy-3-methylbutanoate. (R)-2,3-Dihydroxy-3-methylbutanoate + NADP+ <=> (S)-2-Acetolactate + NADPH + H+ (R04439, EC 1.1.1.86). Catalysed by ketol-acid reductoisomerase: Bcer98_1122.
(4) (R)-2,3-Dihydroxy-3-methylbutanoate <=> 3-Methyl-2-oxobutanoic acid. (R)-2,3-Dihydroxy-3-methylbutanoate <=> 3-Methyl-2-oxobutanoic acid + H2O (R04441, EC 4.2.1.9). Catalysed by dihydroxy-acid dehydratase: Bcer98_1446.
(5) 3-Methyl-2-oxobutanoic acid <=> L-Valine. L-Valine + 2-Oxoglutarate <=> 3-Methyl-2-oxobutanoic acid + L-Glutamate (R01214, EC 2.6.1.42). Catalysed by branched-chain amino acid aminotransferase: Bcer98_1444.
(6) New starting compound: 2-Oxobutanoate <=> (S)-2-Aceto-2-hydroxybutanoate. Pyruvate + 2-Oxobutanoate <=> (S)-2-Aceto-2-hydroxybutanoate + CO2 (R08648, EC 2.2.1.6). Catalysed by acetolactate synthase I/II/III large subunit: Bcer98_1120; acetolactate synthase I/III small subunit: Bcer98_1121.
(7) (S)-2-Aceto-2-hydroxybutanoate <=> (R)-3-Hydroxy-3-methyl-2-oxopentanoate (R05069, EC 1.1.1.86). Catalysed by ketol-acid reductoisomerase: Bcer98_1122.
(8) (R)-3-Hydroxy-3-methyl-2-oxopentanoate <=> (R)-2,3-Dihydroxy-3-methylpentanoate. (R)-2,3-Dihydroxy-3-methylpentanoate + NADP+ <=> (R)-3-Hydroxy-3-methyl-2-oxopentanoate + NADPH + H+ (R05068, EC 1.1.1.86). Catalysed by ketol-acid reductoisomerase: Bcer98_1122.
(9) (R)-2,3-Dihydroxy-3-methylpentanoate <=> (S)-3-Methyl-2-oxopentanoic acid. (R)-2,3-Dihydroxy-3-methylpentanoate <=> (S)-3-Methyl-2-oxopentanoic acid + H2O (R05070, EC 4.2.1.9). Catalysed by dihydroxy-acid dehydratase: Bcer98_1446.
(10) (S)-3-Methyl-2-oxopentanoic acid <=> L-Isoleucine. L-Isoleucine + 2-Oxoglutarate <=> (S)-3-Methyl-2-oxopentanoic acid + L-Glutamate (R02199, EC 2.6.1.42). Catalysed by branched-chain amino acid aminotransferase: Bcer98_1444.

Reaction sequence 2
(1) GTP <=> 2,5-Diamino-6-(5-phospho-D-ribosylamino)pyrimidin-4(3H)-one. GTP + 4 H2O <=> Formate + 2,5-Diamino-6-(5-phospho-D-ribosylamino)pyrimidin-4(3H)-one + 2 Orthophosphate (R00425, EC 3.5.4.25). Catalysed by 3,4-dihydroxy 2-butanone 4-phosphate synthase / GTP cyclohydrolase II: Bcer98_2810.
(2) 2,5-Diamino-6-(5-phospho-D-ribosylamino)pyrimidin-4(3H)-one <=> 5-Amino-6-(5'-phosphoribosylamino)uracil. 2,5-Diamino-6-(5-phospho-D-ribosylamino)pyrimidin-4(3H)-one + H2O <=> 5-Amino-6-(5'-phosphoribosylamino)uracil + Ammonia (R03459, EC 3.5.4.26). Catalysed by diaminohydroxyphosphoribosylaminopyrimidine deaminase / 5-amino-6-(5-phosphoribosylamino)uracil reductase: Bcer98_2808.
(3) 5-Amino-6-(5'-phosphoribosylamino)uracil <=> 5-Amino-6-(5'-phospho-D-ribitylamino)uracil. 5-Amino-6-(5'-phospho-D-ribitylamino)uracil + NADP+ <=> 5-Amino-6-(5'-phosphoribosylamino)uracil + NADPH + H+ (R03458, EC 1.1.1.193). Catalysed by diaminohydroxyphosphoribosylaminopyrimidine deaminase / 5-amino-6-(5-phosphoribosylamino)uracil reductase: Bcer98_2808.
(4) 5-Amino-6-(5'-phospho-D-ribitylamino)uracil <=> 5-Amino-6-(1-D-ribitylamino)uracil. 5-Amino-6-(5'-phospho-D-ribitylamino)uracil + H2O <=> 5-Amino-6-(1-D-ribitylamino)uracil + Orthophosphate (R07280, EC 3.1.3.104). Catalysed by 5-amino-6-(5-phospho-D-ribitylamino)uracil phosphatase: Bcer98_0883.
(5) New starting compound: D-Ribulose 5-phosphate <=> L-3,4-Dihydroxybutan-2-one 4-phosphate. D-Ribulose 5-phosphate <=> L-3,4-Dihydroxybutan-2-one 4-phosphate + Formate (R07281, EC 4.1.99.12). Catalysed by 3,4-dihydroxy 2-butanone 4-phosphate synthase / GTP cyclohydrolase II: Bcer98_2810.
(6) 5-Amino-6-(1-D-ribitylamino)uracil + L-3,4-Dihydroxybutan-2-one 4-phosphate <=> 6,7-Dimethyl-8-(D-ribityl)lumazine. 5-Amino-6-(1-D-ribitylamino)uracil + L-3,4-Dihydroxybutan-2-one 4-phosphate <=> 6,7-Dimethyl-8-(D-ribityl)lumazine + 2 H2O + Orthophosphate (R04457, EC 2.5.1.78). Catalysed by 6,7-dimethyl-8-ribityllumazine synthase: Bcer98_2811.
(7) 6,7-Dimethyl-8-(D-ribityl)lumazine <=> Riboflavin. 2 6,7-Dimethyl-8-(D-ribityl)lumazine <=> Riboflavin + 5-Amino-6-(1-D-ribitylamino)uracil (R00066, EC 2.5.1.9). Catalysed by riboflavin synthase: Bcer98_2809.
(8) Riboflavin <=> FMN. ATP + Riboflavin <=> ADP + FMN (R00549, EC 2.7.1.26). Catalysed by riboflavin kinase / FMN adenylyltransferase: Bcer98_0968, Bcer98_2461.
(9) FMN <=> FAD. ATP + FMN <=> Diphosphate + FAD (R00161, EC 2.7.7.2). Catalysed by riboflavin kinase / FMN adenylyltransferase: Bcer98_0968, Bcer98_2461.

Reaction sequence 3
(1) Chorismate <=> Isochorismate (R01717, EC 5.4.4.2). Catalysed by isochorismate synthase: Bcer98_1755; menaquinone-specific isochorismate synthase: Bcer98_3494.
(2) Isochorismate <=> 2-Succinyl-5-enolpyruvyl-6-hydroxy-3-cyclohexene-1-carboxylate. Isochorismate + 2-Oxoglutarate <=> 2-Succinyl-5-enolpyruvyl-6-hydroxy-3-cyclohexene-1-carboxylate + CO2 (R08165, EC 2.2.1.9). Catalysed by 2-succinyl-5-enolpyruvyl-6-hydroxy-3-cyclohexene-1-carboxylate synthase: Bcer98_3493.
(3) 2-Succinyl-5-enolpyruvyl-6-hydroxy-3-cyclohexene-1-carboxylate <=> (1R,6R)-6-Hydroxy-2-succinylcyclohexa-2,4-diene-1-carboxylate. 2-Succinyl-5-enolpyruvyl-6-hydroxy-3-cyclohexene-1-carboxylate <=> (1R,6R)-6-Hydroxy-2-succinylcyclohexa-2,4-diene-1-carboxylate + Pyruvate (R08166, EC 4.2.99.20). Catalysed by 2-succinyl-6-hydroxy-2,4-cyclohexadiene-1-carboxylate synthase: Bcer98_3492.
(4) (1R,6R)-6-Hydroxy-2-succinylcyclohexa-2,4-diene-1-carboxylate <=> 2-Succinylbenzoate. 2-Succinylbenzoate + H2O <=> (1R,6R)-6-Hydroxy-2-succinylcyclohexa-2,4-diene-1-carboxylate (R04031, EC 4.2.1.113). Catalysed by o-succinylbenzoate synthase: Bcer98_3489.
(5) 2-Succinylbenzoate <=> 2-Succinylbenzoyl-CoA. ATP + 2-Succinylbenzoate + CoA <=> AMP + Diphosphate + 2-Succinylbenzoyl-CoA (R04030, EC 6.2.1.26). Catalysed by o-succinylbenzoate---CoA ligase: Bcer98_3490.
(6) 2-Succinylbenzoyl-CoA <=> 1,4-Dihydroxy-2-naphthoyl-CoA. 2-Succinylbenzoyl-CoA <=> 1,4-Dihydroxy-2-naphthoyl-CoA + H2O (R07263, EC 4.1.3.36). Catalysed by naphthoate synthase: Bcer98_3491.
(7) 1,4-Dihydroxy-2-naphthoyl-CoA <=> 1,4-Dihydroxy-2-naphthoate. 1,4-Dihydroxy-2-naphthoyl-CoA + H2O <=> 1,4-Dihydroxy-2-naphthoate + CoA (R07262, EC 3.1.2.28). Catalysed by 1,4-dihydroxy-2-naphthoyl-CoA hydrolase: Bcer98_3526.
(8) 1,4-Dihydroxy-2-naphthoate + all-trans-Polyprenyl diphosphate <=> Demethylmenaquinol. all-trans-Polyprenyl diphosphate + 1,4-Dihydroxy-2-naphthoate <=> Demethylmenaquinol + Diphosphate + CO2 (R10757, EC 2.5.1.74). Catalysed by 1,4-dihydroxy-2-naphthoate polyprenyltransferase: Bcer98_3495.
(9) Demethylmenaquinol <=> Menaquinol. Demethylmenaquinol + S-Adenosyl-L-methionine <=> Menaquinol + S-Adenosyl-L-homocysteine (R09736, EC 2.1.1.163). Catalysed by demethylmenaquinone methyltransferase / 2-methoxy-6-polyprenyl-1,4-benzoquinol methylase: Bcer98_1236.

Reaction sequence 4
(1) D-Glyceraldehyde 3-phosphate + Pyruvate <=> 1-Deoxy-D-xylulose 5-phosphate. Pyruvate + D-Glyceraldehyde 3-phosphate <=> 1-Deoxy-D-xylulose 5-phosphate + CO2 (R05636, EC 2.2.1.7). Catalysed by 1-deoxy-D-xylulose-5-phosphate synthase: Bcer98_2870.
(2) 1-Deoxy-D-xylulose 5-phosphate <=> 2-C-Methyl-D-erythritol 4-phosphate. 2-C-Methyl-D-erythritol 4-phosphate + NADP+ <=> 1-Deoxy-D-xylulose 5-phosphate + NADPH + H+ (R05688, EC 1.1.1.267). Catalysed by 1-deoxy-D-xylulose-5-phosphate reductoisomerase: Bcer98_2128, Bcer98_2473.
(3) 2-C-Methyl-D-erythritol 4-phosphate <=> 4-(Cytidine 5'-diphospho)-2-C-methyl-D-erythritol. 2-C-Methyl-D-erythritol 4-phosphate + CTP <=> 4-(Cytidine 5'-diphospho)-2-C-methyl-D-erythritol + Diphosphate (R05633, EC 2.7.7.60). Catalysed by 2-C-methyl-D-erythritol 4-phosphate cytidylyltransferase: Bcer98_0080.
(4) 4-(Cytidine 5'-diphospho)-2-C-methyl-D-erythritol <=> 2-Phospho-4-(cytidine 5'-diphospho)-2-C-methyl-D-erythritol. 4-(Cytidine 5'-diphospho)-2-C-methyl-D-erythritol + ATP <=> 2-Phospho-4-(cytidine 5'-diphospho)-2-C-methyl-D-erythritol + ADP (R05634, EC 2.7.1.148). Catalysed by 4-diphosphocytidyl-2-C-methyl-D-erythritol kinase: Bcer98_0040.
(5) 2-Phospho-4-(cytidine 5'-diphospho)-2-C-methyl-D-erythritol <=> 2-C-Methyl-D-erythritol 2,4-cyclodiphosphate. 2-Phospho-4-(cytidine 5'-diphospho)-2-C-methyl-D-erythritol <=> 2-C-Methyl-D-erythritol 2,4-cyclodiphosphate + CMP (R05637, EC 4.6.1.12). Catalysed by 2-C-methyl-D-erythritol 2,4-cyclodiphosphate synthase: Bcer98_0081.
(6) 2-C-Methyl-D-erythritol 2,4-cyclodiphosphate <=> 1-Hydroxy-2-methyl-2-butenyl 4-diphosphate. 2-C-Methyl-D-erythritol 2,4-cyclodiphosphate + 2 Reduced ferredoxin <=> 1-Hydroxy-2-methyl-2-butenyl 4-diphosphate + H2O + 2 Oxidized ferredoxin (R08689, EC 1.17.7.1). Catalysed by (E)-4-hydroxy-3-methylbut-2-enyl-diphosphate synthase: Bcer98_3006. Alternatively: 1-Hydroxy-2-methyl-2-butenyl 4-diphosphate + H2O + Oxidized flavodoxin <=> 2-C-Methyl-D-erythritol 2,4-cyclodiphosphate + Reduced flavodoxin (R10859, EC 1.17.7.3). Catalysed by (E)-4-hydroxy-3-methylbut-2-enyl-diphosphate synthase: Bcer98_3006.
(7) 1-Hydroxy-2-methyl-2-butenyl 4-diphosphate <=> Isopentenyl diphosphate. 1-Hydroxy-2-methyl-2-butenyl 4-diphosphate + 2 Reduced ferredoxin + 2 H+ <=> Isopentenyl diphosphate + 2 Oxidized ferredoxin + H2O (R05884, EC 1.17.7.4). Catalysed by 4-hydroxy-3-methylbut-2-en-1-yl diphosphate reductase: Bcer98_3015.
(8) Isopentenyl diphosphate <=> Dimethylallyl diphosphate (R01123, EC 5.3.3.2). Catalysed by isopentenyl-diphosphate Delta-isomerase: Bcer98_1222.

Reaction sequence 5
(1) L-Aspartate <=> 4-Phospho-L-aspartate. ATP + L-Aspartate <=> ADP + 4-Phospho-L-aspartate (R00480, EC 2.7.2.4). Catalysed by aspartate kinase: Bcer98_1430, Bcer98_2452.
(2) 4-Phospho-L-aspartate <=> L-Aspartate 4-semialdehyde. L-Aspartate 4-semialdehyde + Orthophosphate + NADP+ <=> 4-Phospho-L-aspartate + NADPH + H+ (R02291, EC 1.2.1.11). Catalysed by aspartate-semialdehyde dehydrogenase: Bcer98_2453.
(3) L-Aspartate 4-semialdehyde <=> (2S,4S)-4-Hydroxy-2,3,4,5-tetrahydrodipicolinate. L-Aspartate 4-semialdehyde + Pyruvate <=> (2S,4S)-4-Hydroxy-2,3,4,5-tetrahydrodipicolinate + H2O (R10147, EC 4.3.3.7). Catalysed by 4-hydroxy-tetrahydrodipicolinate synthase: Bcer98_0964, Bcer98_2451.
(4) (2S,4S)-4-Hydroxy-2,3,4,5-tetrahydrodipicolinate <=> 2,3,4,5-Tetrahydrodipicolinate. 2,3,4,5-Tetrahydrodipicolinate + NAD+ + H2O <=> (2S,4S)-4-Hydroxy-2,3,4,5-tetrahydrodipicolinate + NADH + H+ (R04198, EC 1.17.1.8). Catalysed by 4-hydroxy-tetrahydrodipicolinate reductase: Bcer98_1256. Alternatively: 2,3,4,5-Tetrahydrodipicolinate + NADP+ + H2O <=> (2S,4S)-4-Hydroxy-2,3,4,5-tetrahydrodipicolinate + NADPH + H+ (R04199, EC 1.17.1.8). Catalysed by 4-hydroxy-tetrahydrodipicolinate reductase: Bcer98_1256.
(5) 2,3,4,5-Tetrahydrodipicolinate <=> LL-2,6-Diaminoheptanedioate. LL-2,6-Diaminoheptanedioate + 2-Oxoglutarate <=> 2,3,4,5-Tetrahydrodipicolinate + L-Glutamate + H2O (R07613, EC 2.6.1.83). Catalysed by LL-diaminopimelate aminotransferase: Bcer98_1987.
(6) LL-2,6-Diaminoheptanedioate <=> meso-2,6-Diaminoheptanedioate (R02735, EC 5.1.1.7). Catalysed by diaminopimelate epimerase: Bcer98_3545.
(7) meso-2,6-Diaminoheptanedioate <=> L-Lysine. meso-2,6-Diaminoheptanedioate <=> L-Lysine + CO2 (R00451, EC 4.1.1.20). Catalysed by diaminopimelate decarboxylase: Bcer98_0160, Bcer98_1141.

Reaction sequence 6
(1) L-Glutamyl-tRNA(Glu) <=> (S)-4-Amino-5-oxopentanoate. L-Glutamyl-tRNA(Glu) + NADPH + H+ <=> (S)-4-Amino-5-oxopentanoate + tRNA(Glu) + NADP+ (R04109, EC 1.2.1.70). Catalysed by glutamyl-tRNA reductase: Bcer98_3182.
(2) (S)-4-Amino-5-oxopentanoate <=> 5-Aminolevulinate. 5-Aminolevulinate <=> (S)-4-Amino-5-oxopentanoate (R02272, EC 5.4.3.8). Catalysed by glutamate-1-semialdehyde 2,1-aminomutase: Bcer98_0453, Bcer98_3177.
(3) 5-Aminolevulinate <=> Porphobilinogen. 2 5-Aminolevulinate <=> Porphobilinogen + 2 H2O (R00036, EC 4.2.1.24). Catalysed by porphobilinogen synthase: Bcer98_3178.
(4) Porphobilinogen <=> Hydroxymethylbilane. 4 Porphobilinogen + H2O <=> Hydroxymethylbilane + 4 Ammonia (R00084, EC 2.5.1.61). Catalysed by hydroxymethylbilane synthase: Bcer98_3180.
(5) Hydroxymethylbilane <=> Uroporphyrinogen III. Hydroxymethylbilane <=> Uroporphyrinogen III + H2O (R03165, EC 4.2.1.75). Catalysed by uroporphyrinogen-III synthase: Bcer98_3179; uroporphyrinogen III methyltransferase / synthase: Bcer98_0206.
(6) Uroporphyrinogen III <=> Precorrin 2. 2 S-Adenosyl-L-methionine + Uroporphyrinogen III <=> 2 S-Adenosyl-L-homocysteine + Precorrin 2 (R03194, EC 2.1.1.107). Catalysed by uroporphyrin-III C-methyltransferase: Bcer98_1148; uroporphyrinogen III methyltransferase / synthase: Bcer98_0206.
(7) Precorrin 2 <=> Sirohydrochlorin. Precorrin 2 + NAD+ <=> Sirohydrochlorin + NADH + H+ (R03947, EC 1.3.1.76). Catalysed by precorrin-2 dehydrogenase: Bcer98_0204, Bcer98_1150.
(8) Sirohydrochlorin <=> Siroheme. Siroheme + 2 H+ <=> Fe2+ + Sirohydrochlorin (R02864, EC 4.99.1.4). Catalysed by sirohydrochlorin ferrochelatase: Bcer98_1149.

Reaction sequence 7
(1) Phosphoenolpyruvate + D-Erythrose 4-phosphate <=> 2-Dehydro-3-deoxy-D-arabino-heptonate 7-phosphate. Phosphoenolpyruvate + D-Erythrose 4-phosphate + H2O <=> 2-Dehydro-3-deoxy-D-arabino-heptonate 7-phosphate + Orthophosphate (R01826, EC 2.5.1.54). Catalysed by 3-deoxy-7-phosphoheptulonate synthase / chorismate mutase: Bcer98_2014, Bcer98_3343.
(2) 2-Dehydro-3-deoxy-D-arabino-heptonate 7-phosphate <=> 3-Dehydroquinate. 2-Dehydro-3-deoxy-D-arabino-heptonate 7-phosphate <=> 3-Dehydroquinate + Orthophosphate (R03083, EC 4.2.3.4). Catalysed by 3-dehydroquinate synthase: Bcer98_1240.
(3) 3-Dehydroquinate <=> 3-Dehydroshikimate. 3-Dehydroquinate <=> 3-Dehydroshikimate + H2O (R03084, EC 4.2.1.10). Catalysed by 3-dehydroquinate dehydratase II: Bcer98_2893.
(4) 3-Dehydroshikimate <=> Shikimate. Shikimate + NADP+ <=> 3-Dehydroshikimate + NADPH + H+ (R02413, EC 1.1.1.25). Catalysed by shikimate dehydrogenase: Bcer98_3060.
(5) Shikimate <=> Shikimate 3-phosphate. ATP + Shikimate <=> ADP + Shikimate 3-phosphate (R02412, EC 2.7.1.71). Catalysed by shikimate kinase: Bcer98_2922.
(6) Shikimate 3-phosphate <=> 5-O-(1-Carboxyvinyl)-3-phosphoshikimate. Phosphoenolpyruvate + Shikimate 3-phosphate <=> Orthophosphate + 5-O-(1-Carboxyvinyl)-3-phosphoshikimate (R03460, EC 2.5.1.19). Catalysed by 3-phosphoshikimate 1-carboxyvinyltransferase: Bcer98_1242.
(7) 5-O-(1-Carboxyvinyl)-3-phosphoshikimate <=> Chorismate. 5-O-(1-Carboxyvinyl)-3-phosphoshikimate <=> Chorismate + Orthophosphate (R01714, EC 4.2.3.5). Catalysed by chorismate synthase: Bcer98_1239.

Reaction sequence 8
(1) Acetyl-CoA + Oxaloacetate <=> Citrate. Citrate + CoA <=> Acetyl-CoA + H2O + Oxaloacetate (R00351, EC 2.3.3.1, 2.3.3.5). Catalysed by citrate synthase: Bcer98_1724, Bcer98_3278.
(2) Citrate <=> cis-Aconitate. Citrate <=> cis-Aconitate + H2O (R01325, EC 4.2.1.3). Catalysed by aconitate hydratase: Bcer98_2264.
(3) cis-Aconitate <=> Isocitrate. Isocitrate <=> cis-Aconitate + H2O (R01900, EC 4.2.1.3). Catalysed by aconitate hydratase: Bcer98_2264.
(4) Isocitrate <=> Glyoxylate. Isocitrate <=> Succinate + Glyoxylate (R00479, EC 4.1.3.1). Catalysed by isocitrate/methylisocitrate lyase: Bcer98_0854.
(5) Acetyl-CoA + Glyoxylate <=> (S)-Malate. (S)-Malate + CoA <=> Acetyl-CoA + H2O + Glyoxylate (R00472, EC 2.3.3.9). Catalysed by malate synthase: Bcer98_0853.
(6) (S)-Malate <=> Oxaloacetate. (S)-Malate + NAD+ <=> Oxaloacetate + NADH + H+ (R00342, EC 1.1.1.37). Catalysed by malate dehydrogenase: Bcer98_3276.

Reaction sequence 9
(1) L-Aspartate <=> 4-Phospho-L-aspartate. Reaction R00480 (Bcer98_1430, Bcer98_2452), as in step 1 of reaction sequence 5.
(2) 4-Phospho-L-aspartate <=> L-Aspartate 4-semialdehyde. Reaction R02291 (Bcer98_2453), as in step 2 of reaction sequence 5.
(3) L-Aspartate 4-semialdehyde <=> L-Homoserine. L-Homoserine + NAD+ <=> L-Aspartate 4-semialdehyde + NADH + H+ (R01773, EC 1.1.1.3). Catalysed by homoserine dehydrogenase: Bcer98_1496, Bcer98_3923. Alternatively: L-Homoserine + NADP+ <=> L-Aspartate 4-semialdehyde + NADPH + H+ (R01775, EC 1.1.1.3). Catalysed by homoserine dehydrogenase: Bcer98_1496, Bcer98_3923.
(4) L-Homoserine <=> O-Phospho-L-homoserine. ATP + L-Homoserine <=> ADP + O-Phospho-L-homoserine (R01771, EC 2.7.1.39). Catalysed by homoserine kinase: Bcer98_1498.
(5) O-Phospho-L-homoserine <=> L-Threonine. O-Phospho-L-homoserine + H2O <=> L-Threonine + Orthophosphate (R01466, EC 4.2.3.1). Catalysed by threonine synthase: Bcer98_1497.

Reaction sequence 10
(1) L-Valine <=> 3-Methyl-2-oxobutanoic acid. Reaction R01214 (Bcer98_1444), as in step 5 of reaction sequence 1.
(2) 3-Methyl-2-oxobutanoic acid <=> 2-Dehydropantoate. 5,10-Methylenetetrahydrofolate + 3-Methyl-2-oxobutanoic acid + H2O <=> Tetrahydrofolate + 2-Dehydropantoate (R01226, EC 2.1.2.11). Catalysed by 3-methyl-2-oxobutanoate hydroxymethyltransferase: Bcer98_1262.
(3) 2-Dehydropantoate <=> (R)-Pantoate. (R)-Pantoate + NADP+ <=> 2-Dehydropantoate + NADPH + H+ (R02472, EC 1.1.1.169). Catalysed by 2-dehydropantoate 2-reductase: Bcer98_2570.
(4) New starting compound: L-Aspartate <=> beta-Alanine. L-Aspartate <=> beta-Alanine + CO2 (R00489, EC 4.1.1.11). Catalysed by aspartate 1-decarboxylase: Bcer98_1264.
(5) (R)-Pantoate + beta-Alanine <=> Pantothenate. ATP + (R)-Pantoate + beta-Alanine <=> AMP + Diphosphate + Pantothenate (R02473, EC 6.3.2.1). Catalysed by pantoate--beta-alanine ligase: Bcer98_1263.

Reaction sequence 11
(1) 3-Methyl-2-oxobutanoic acid + Acetyl-CoA <=> alpha-Isopropylmalate. alpha-Isopropylmalate + CoA <=> Acetyl-CoA + 3-Methyl-2-oxobutanoic acid + H2O (R01213, EC 2.3.3.13). Catalysed by 2-isopropylmalate synthase: Bcer98_1123.
(2) alpha-Isopropylmalate <=> (2R,3S)-3-Isopropylmalate. alpha-Isopropylmalate <=> 2-Isopropylmaleate + H2O (R03968, EC 4.2.1.33). Catalysed by 3-isopropylmalate/(R)-2-methylmalate dehydratase large subunit: Bcer98_1125; 3-isopropylmalate/(R)-2-methylmalate dehydratase small subunit: Bcer98_1126. Then: (2R,3S)-3-Isopropylmalate <=> 2-Isopropylmaleate + H2O (R04001, EC 4.2.1.33). Catalysed by 3-isopropylmalate/(R)-2-methylmalate dehydratase large subunit: Bcer98_1125; 3-isopropylmalate/(R)-2-methylmalate dehydratase small subunit: Bcer98_1126.
(3) (2R,3S)-3-Isopropylmalate => 4-Methyl-2-oxopentanoate. (2R,3S)-3-Isopropylmalate + NAD+ <=> (2S)-2-Isopropyl-3-oxosuccinate + NADH + H+ (R04426, EC 1.1.1.85). Catalysed by 3-isopropylmalate dehydrogenase: Bcer98_1124. Then: 4-Methyl-2-oxopentanoate + CO2 <=> (2S)-2-Isopropyl-3-oxosuccinate (R01652). Non-enzymatic.

Reaction sequence 12
(1) D-Glucose 1-phosphate <=> dTDP-glucose. dTTP + D-Glucose 1-phosphate <=> Diphosphate + dTDP-glucose (R02328, EC 2.7.7.24). Catalysed by glucose-1-phosphate thymidylyltransferase: Bcer98_0937.
(2) dTDP-glucose <=> dTDP-4-oxo-6-deoxy-D-glucose. dTDP-glucose <=> dTDP-4-oxo-6-deoxy-D-glucose + H2O (R06513, EC 4.2.1.46). Catalysed by dTDP-glucose 4,6-dehydratase: Bcer98_0939.
(3) dTDP-4-oxo-6-deoxy-D-glucose <=> dTDP-4-dehydro-beta-L-rhamnose (R06514, EC 5.1.3.13). Catalysed by dTDP-4-dehydrorhamnose 3,5-epimerase: Bcer98_0938.
(4) dTDP-4-dehydro-beta-L-rhamnose <=> dTDP-L-rhamnose. dTDP-L-rhamnose + NADP+ <=> dTDP-4-dehydro-beta-L-rhamnose + NADPH + H+ (R02777, EC 1.1.1.133). Catalysed by dTDP-4-dehydrorhamnose reductase: Bcer98_0940.

Reaction sequence 13
(1) Dimethylallyl diphosphate + Isopentenyl diphosphate <=> Geranyl diphosphate. Dimethylallyl diphosphate + Isopentenyl diphosphate <=> Diphosphate + Geranyl diphosphate (R01658, EC 2.5.1.1). Catalysed by geranylgeranyl diphosphate synthase, type II: Bcer98_2871.
(2) Geranyl diphosphate + Isopentenyl diphosphate <=> trans,trans-Farnesyl diphosphate. Geranyl diphosphate + Isopentenyl diphosphate <=> Diphosphate + trans,trans-Farnesyl diphosphate (R02003, EC 2.5.1.10). Catalysed by geranylgeranyl diphosphate synthase, type II: Bcer98_2871.
(3) trans,trans-Farnesyl diphosphate + Isopentenyl diphosphate <=> Geranylgeranyl diphosphate. trans,trans-Farnesyl diphosphate + Isopentenyl diphosphate <=> Diphosphate + Geranylgeranyl diphosphate (R02061, EC 2.5.1.29). Catalysed by geranylgeranyl diphosphate synthase, type II: Bcer98_2871.

Reaction sequence 14
(1) L-Serine <=> O-Acetyl-L-serine. L-Serine + Acetyl-CoA <=> O-Acetyl-L-serine + CoA (R00586, EC 2.3.1.30). Catalysed by serine O-acetyltransferase: Bcer98_0083.
(2) O-Acetyl-L-serine + Hydrogen sulfide <=> L-Cysteine. O-Acetyl-L-serine + Hydrogen sulfide <=> L-Cysteine + Acetate (R00897, EC 2.5.1.47). Catalysed by cysteine synthase: Bcer98_0063, Bcer98_1438.

Reaction sequence 15 (genes listed for only part of it)
(1) 5-Phospho-alpha-D-ribose 1-diphosphate <=> 1-(5-Phospho-D-ribosyl)-ATP. 1-(5-Phospho-D-ribosyl)-ATP + Diphosphate <=> ATP + 5-Phospho-alpha-D-ribose 1-diphosphate (R01071, EC 2.4.2.17). Catalysed by ATP phosphoribosyltransferase: Bcer98_1128.
(2) 1-(5-Phospho-D-ribosyl)-ATP <=> Phosphoribosyl-AMP. 1-(5-Phospho-D-ribosyl)-ATP + H2O <=> Phosphoribosyl-AMP + Diphosphate (R04035, EC 3.6.1.31). Catalysed by phosphoribosyl-ATP pyrophosphohydrolase: Bcer98_1135.
(3) Phosphoribosyl-AMP <=> 5-(5-Phospho-D-ribosylaminoformimino)-1-(5-phosphoribosyl)-imidazole-4-carboxamide. Phosphoribosyl-AMP + H2O <=> 5-(5-Phospho-D-ribosylaminoformimino)-1-(5-phosphoribosyl)-imidazole-4-carboxamide (R04037, EC 3.5.4.19). Catalysed by phosphoribosyl-AMP cyclohydrolase: Bcer98_1134.
(4) 5-(5-Phospho-D-ribosylaminoformimino)-1-(5-phosphoribosyl)-imidazole-4-carboxamide <=> N-(5'-Phospho-D-1'-ribulosylformimino)-5-amino-1-(5''-phospho-D-ribosyl)-4-imidazolecarboxamide (R04640, EC 5.3.1.16). Catalysed by phosphoribosylformimino-5-aminoimidazole carboxamide ribotide isomerase: Bcer98_1132.
(5) N-(5'-Phospho-D-1'-ribulosylformimino)-5-amino-1-(5''-phospho-D-ribosyl)-4-imidazolecarboxamide <=> D-erythro-1-(Imidazol-4-yl)glycerol 3-phosphate. N-(5'-Phospho-D-1'-ribulosylformimino)-5-amino-1-(5''-phospho-D-ribosyl)-4-imidazolecarboxamide + L-Glutamine <=> D-erythro-1-(Imidazol-4-yl)glycerol 3-phosphate + 1-(5'-Phosphoribosyl)-5-amino-4-imidazolecarboxamide + L-Glutamate (R04558, EC 4.3.2.10). Catalysed by imidazole glycerol-phosphate synthase subunit HisF: Bcer98_1133; imidazole glycerol-phosphate synthase subunit HisH: Bcer98_1131.
(6) D-erythro-1-(Imidazol-4-yl)glycerol 3-phosphate <=> 3-(Imidazol-4-yl)-2-oxopropyl phosphate. D-erythro-1-(Imidazol-4-yl)glycerol 3-phosphate <=> 3-(Imidazol-4-yl)-2-oxopropyl phosphate + H2O (R03457, EC 4.2.1.19). Catalysed by imidazoleglycerol-phosphate dehydratase: Bcer98_1130.
(7) 3-(Imidazol-4-yl)-2-oxopropyl phosphate <=> L-Histidinol phosphate. L-Histidinol phosphate + 2-Oxoglutarate <=> 3-(Imidazol-4-yl)-2-oxopropyl phosphate + L-Glutamate (R03243, EC 2.6.1.9). Catalysed by histidinol-phosphate aminotransferase: Bcer98_1241.
(8) L-Histidinol phosphate <=> L-Histidinol. Reaction R03013. No gene is listed for this step.
(9) L-Histidinol <=> L-Histidinal. L-Histidinol + NAD+ <=> L-Histidinal + NADH + H+ (R03012, EC 1.1.1.23). Catalysed by histidinol dehydrogenase: Bcer98_1129.
(10) L-Histidinal <=> L-Histidine. L-Histidinal + H2O + NAD+ <=> L-Histidine + NADH + H+ (R01163, EC 1.1.1.23). Catalysed by histidinol dehydrogenase: Bcer98_1129.

Reaction sequence 16 (genes listed for only part of it)
(1) L-Glutamate <=> L-Glutamyl-tRNA(Glu). Reaction R05578. No gene is listed for this step.
(2) L-Glutamyl-tRNA(Glu) <=> (S)-4-Amino-5-oxopentanoate. Reaction R04109 (Bcer98_3182), as in step 1 of reaction sequence 6.
(3) (S)-4-Amino-5-oxopentanoate <=> 5-Aminolevulinate. Reaction R02272 (Bcer98_0453, Bcer98_3177), as in step 2 of reaction sequence 6.
(4) 5-Aminolevulinate <=> Porphobilinogen. Reaction R00036 (Bcer98_3178), as in step 3 of reaction sequence 6.
(5) Porphobilinogen <=> Hydroxymethylbilane. Reaction R00084 (Bcer98_3180), as in step 4 of reaction sequence 6.
(6) Hydroxymethylbilane <=> Uroporphyrinogen III. Reaction R03165 (Bcer98_3179, Bcer98_0206), as in step 5 of reaction sequence 6.
(7) Uroporphyrinogen III <=> Coproporphyrinogen III. Uroporphyrinogen III <=> Coproporphyrinogen III + 4 CO2 (R03197, EC 4.1.1.37). Catalysed by uroporphyrinogen decarboxylase: Bcer98_0824.
(8) Coproporphyrinogen III <=> Protoporphyrinogen IX. Coproporphyrinogen III + 2 S-Adenosyl-L-methionine <=> Protoporphyrinogen IX + 2 CO2 + 2 L-Methionine + 2 5'-Deoxyadenosine (R06895, EC 1.3.98.3). Catalysed by oxygen-independent coproporphyrinogen III oxidase: Bcer98_0706, Bcer98_3043.
(9) Protoporphyrinogen IX <=> Protoporphyrin. Protoporphyrinogen IX + 3 Oxygen <=> Protoporphyrin + 3 Hydrogen peroxide (R03222, EC 1.3.3.4). Catalysed by protoporphyrinogen/coproporphyrinogen III oxidase: Bcer98_0826, Bcer98_1774.
(10) Protoporphyrin <=> Heme. Protoporphyrin + Fe2+ <=> Heme + 2 H+ (R00310, EC 4.98.1.1). Catalysed by protoporphyrin/coproporphyrin ferrochelatase: Bcer98_0825, Bcer98_0873.

Reaction sequence 17 (genes listed for only part of it)
(1) Ammonia <=> L-Glutamine. ATP + L-Glutamate + Ammonia <=> ADP + Orthophosphate + L-Glutamine (R00253, EC 6.3.1.2). Catalysed by glutamine synthetase: Bcer98_2381.
(2) L-Glutamine <=> Carbamoyl phosphate. 2 ATP + L-Glutamine + HCO3- + H2O <=> 2 ADP + Orthophosphate + L-Glutamate + Carbamoyl phosphate (R00575, EC 6.3.5.5). Catalysed by carbamoyl-phosphate synthase large subunit: Bcer98_2535; carbamoyl-phosphate synthase small subunit: Bcer98_2536.
(3) Carbamoyl phosphate <=> L-Citrulline. Carbamoyl phosphate + L-Ornithine <=> Orthophosphate + L-Citrulline (R01398, EC 2.1.3.3). Catalysed by ornithine carbamoyltransferase: Bcer98_0349, Bcer98_2825.
(4) L-Citrulline <=> N-(L-Arginino)succinate. ATP + L-Citrulline + L-Aspartate <=> AMP + Diphosphate + N-(L-Arginino)succinate (R01954, EC 6.3.4.5). Catalysed by argininosuccinate synthase: Bcer98_3306.
(5) N-(L-Arginino)succinate <=> L-Arginine. N-(L-Arginino)succinate <=> Fumarate + L-Arginine (R01086, EC 4.3.2.1). Catalysed by argininosuccinate lyase: Bcer98_2224, Bcer98_3305.
(6) L-Arginine <=> CO2 + Ammonia. Reaction R13308. No gene is listed for this step.

Reaction sequence 18 (genes listed for only part of it)
(1) D-Glucose 1-phosphate <=> ADP-glucose. ATP + D-Glucose 1-phosphate <=> Diphosphate + ADP-glucose (R00948, EC 2.7.7.27). Catalysed by glucose-1-phosphate adenylyltransferase: Bcer98_3502, Bcer98_3503.
(2) ADP-glucose <=> Amylose. ADP-glucose + Amylose <=> ADP + Amylose (R02421, EC 2.4.1.21). Catalysed by starch synthase: Bcer98_3501.
(3) Amylose <=> Starch (R02110, EC 2.4.1.18). Catalysed by 1,4-alpha-glucan branching enzyme: Bcer98_3504.
(4) Starch <=> Maltodextrin. Reaction R11261. No gene is listed for this step.
(5) Maltodextrin <=> 1-alpha-D-[(1->4)-alpha-D-Glucosyl](n-1)-alpha-D-glucopyranoside. Reaction R01824. No gene is listed for this step.
(6) 1-alpha-D-[(1->4)-alpha-D-Glucosyl](n-1)-alpha-D-glucopyranoside <=> alpha,alpha-Trehalose. Reaction R11256. No gene is listed for this step.

Further reactions
* 3-Oxo-OPC8-CoA <=> OPC6-CoA. OPC6-CoA + Acetyl-CoA <=> CoA + 3-Oxo-OPC8-CoA (R07891, EC 2.3.1.16). Catalysed by acetyl-CoA acyltransferase: Bcer98_3596.
* 3-Oxo-OPC6-CoA <=> OPC4-CoA. OPC4-CoA + Acetyl-CoA <=> CoA + 3-Oxo-OPC6-CoA (R07895, EC 2.3.1.16). Catalysed by acetyl-CoA acyltransferase: Bcer98_3596.
* 3-Oxo-OPC4-CoA <=> (+)-7-Isojasmonic acid CoA. (+)-7-Isojasmonic acid CoA + Acetyl-CoA <=> CoA + 3-Oxo-OPC4-CoA (R07899, EC 2.3.1.16). Catalysed by acetyl-CoA acyltransferase: Bcer98_3596.
* Acetyl-CoA <=> Acetoacetyl-CoA. 2 Acetyl-CoA <=> CoA + Acetoacetyl-CoA (R00238, EC 2.3.1.16, 2.3.1.9). Catalysed by acetyl-CoA C-acetyltransferase: Bcer98_2722, Bcer98_3865; acetyl-CoA acyltransferase: Bcer98_3596.
* 2-Phosphoglycolate <=> Glycolate. 2-Phosphoglycolate + H2O <=> Glycolate + Orthophosphate (R01334, EC 3.1.3.18). Catalysed by phosphoglycolate phosphatase: Bcer98_0302.
* Glycolate + Oxygen <=> Glyoxylate + Hydrogen peroxide (R00475, EC 1.1.3.15). Catalysed by glycolate dehydrogenase FAD-linked subunit: Bcer98_1018; glycolate dehydrogenase iron-sulfur subunit: Bcer98_1017.
* Hydrogen peroxide <=> Oxygen. 2 Hydrogen peroxide <=> Oxygen + 2 H2O (R00009, EC 1.11.1.6). Catalysed by catalase: Bcer98_0874.
* Glycine <=> L-Serine. 5,10-Methylenetetrahydrofolate + Glycine + H2O <=> Tetrahydrofolate + L-Serine (R00945, EC 2.1.2.1). Catalysed by glycine hydroxymethyltransferase: Bcer98_3835.
* Hydroxypyruvate <=> D-Glycerate. D-Glycerate + NAD+ <=> Hydroxypyruvate + NADH + H+ (R01388, EC 1.1.1.81). Catalysed by glyoxylate/hydroxypyruvate/2-ketogluconate reductase: Bcer98_3514.
* Hydroxypyruvate <=> D-Glycerate. D-Glycerate + NADP+ <=> Hydroxypyruvate + NADPH + H+ (R01392, EC 1.1.1.79, 1.1.1.81). Catalysed by glyoxylate/hydroxypyruvate/2-ketogluconate reductase: Bcer98_3514.
* Glycine <=> Ammonia. Glycine + Tetrahydrofolate + NAD+ <=> 5,10-Methylenetetrahydrofolate + Ammonia + CO2 + NADH + H+ (R01221, EC 1.4.1.27). Catalysed by glycine cleavage system P protein (glycine dehydrogenase) subunit 1: Bcer98_2914; glycine cleavage system P protein (glycine dehydrogenase) subunit 2: Bcer98_2913; dihydrolipoyl dehydrogenase: Bcer98_2671, Bcer98_2857; glycine cleavage system T protein (aminomethyltransferase): Bcer98_2915; glycine cleavage system H protein: Bcer98_3586.
* 2-Methoxy-6-all-trans-polyprenyl-1,4-benzoquinol <=> 5-Methoxy-2-methyl-3-(all-trans-polyprenyl)benzene-1,4-diol. S-Adenosyl-L-methionine + 2-Methoxy-6-all-trans-polyprenyl-1,4-benzoquinol <=> S-Adenosyl-L-homocysteine + 5-Methoxy-2-methyl-3-(all-trans-polyprenyl)benzene-1,4-diol (R09737, EC 2.1.1.201). Catalysed by demethylmenaquinone methyltransferase / 2-methoxy-6-polyprenyl-1,4-benzoquinol methylase: Bcer98_1236.
* D-Fructose 6-phosphate <=> D-Mannose 6-phosphate. D-Mannose 6-phosphate <=> D-Fructose 6-phosphate (R00772, EC 5.3.1.8). Catalysed by mannose-6-phosphate isomerase: Bcer98_1171.
* D-Mannose 6-phosphate <=> D-Mannose 1-phosphate (R01818, EC 5.4.2.8). Catalysed by mannose-1-phosphate guanylyltransferase / phosphomannomutase: Bcer98_2995.
* D-Mannose 1-phosphate <=> GDP-mannose. GTP + D-Mannose 1-phosphate <=> Diphosphate + GDP-mannose (R00885, EC 2.7.7.13). Catalysed by mannose-1-phosphate guanylyltransferase / phosphomannomutase: Bcer98_2995.
* Anthraniloyl-CoA <=> 2-Methylquinolin-4-ol. Anthraniloyl-CoA + 2 Malonyl-CoA <=> 2-Methylquinolin-4-ol + 3 CO2 + 3 CoA (R12049, EC 2.3.1.-). Catalysed by acyl carrier protein: Bcer98_1824, Bcer98_2502.
* L-Methionine <=> S-Adenosyl-L-methionine. Orthophosphate + Diphosphate + S-Adenosyl-L-methionine <=> ATP + L-Methionine + H2O (R00177, EC 2.5.1.6). Catalysed by S-adenosylmethionine synthetase: Bcer98_3437.
* L-4-Hydroxyphenylglycine + L-Arginine + L-Serine <=> Nocardicin G. 5 ATP + 3 L-4-Hydroxyphenylglycine + L-Arginine + L-Serine + H2O <=> 5 AMP + 5 Diphosphate + Nocardicin G + L-4-Hydroxyphenylglycyl-L-arginine (R10880). Catalysed by MbtH protein: Bcer98_1759.
* Chorismate <=> Prephenate (R01715, EC 5.4.99.5). Catalysed by 3-deoxy-7-phosphoheptulonate synthase / chorismate mutase: Bcer98_2014, Bcer98_3343.
* Prephenate <=> Phenylpyruvate. Prephenate <=> Phenylpyruvate + H2O + CO2 (R01373, EC 4.2.1.51). Catalysed by prephenate dehydratase: Bcer98_3149.
* Phenylpyruvate <=> L-Phenylalanine. L-Phenylalanine + 2-Oxoglutarate <=> Phenylpyruvate + L-Glutamate (R00694, EC 2.6.1.1, 2.6.1.9). Catalysed by aspartate aminotransferase: Bcer98_1268; histidinol-phosphate aminotransferase: Bcer98_1241.
* Fe-coproporphyrin III <=> Heme. Fe-coproporphyrin III + 2 Hydrogen peroxide <=> Heme + 2 CO2 + 4 H2O (R11522, EC 1.3.98.5). Catalysed by hydrogen peroxide-dependent heme synthase: Bcer98_3909.
* L-Arogenate <=> L-Phenylalanine. L-Arogenate <=> L-Phenylalanine + H2O + CO2 (R00691, EC 4.2.1.51). Catalysed by prephenate dehydratase: Bcer98_3149.
* trans,trans-Farnesyl diphosphate <=> di-trans,poly-cis-Undecaprenyl diphosphate. trans,trans-Farnesyl diphosphate + 8 Isopentenyl diphosphate <=> di-trans,poly-cis-Undecaprenyl diphosphate + 8 Diphosphate (R06447, EC 2.5.1.31). Catalysed by undecaprenyl diphosphate synthase: Bcer98_2475.
* trans,trans-Farnesyl diphosphate <=> all-trans-Heptaprenyl diphosphate. trans,trans-Farnesyl diphosphate + 4 Isopentenyl diphosphate <=> all-trans-Heptaprenyl diphosphate + 4 Diphosphate (R09247, EC 2.5.1.30). Catalysed by heptaprenyl diphosphate synthase component 1: Bcer98_1235; heptaprenyl diphosphate synthase component 2: Bcer98_1237.
* Acyl-carrier protein + Malonyl-CoA <=> Malonyl-[acyl-carrier protein]. Malonyl-CoA + Acyl-carrier protein <=> CoA + Malonyl-[acyl-carrier protein] (R01626, EC 2.3.1.39). Catalysed by [acyl-carrier-protein] S-malonyltransferase: Bcer98_2504.
* Acetyl-CoA <=> Malonyl-CoA. ATP + Acetyl-CoA + HCO3- <=> ADP + Orthophosphate + Malonyl-CoA (R00742, EC 6.4.1.2). Catalysed by acetyl-CoA carboxylase, biotin carboxylase subunit: Bcer98_1803, Bcer98_2877; acetyl-CoA carboxylase carboxyl transferase subunit alpha: Bcer98_3284; acetyl-CoA carboxylase carboxyl transferase subunit beta: Bcer98_3285; acetyl-CoA carboxylase biotin carboxyl carrier protein: Bcer98_1804, Bcer98_2878.
* Acetaldehyde <=> Acetate. Acetaldehyde + NAD+ + H2O <=> Acetate + NADH + H+ (R00710, EC 1.2.1.3). Catalysed by aldehyde dehydrogenase (NAD+): Bcer98_1006, Bcer98_2229.
* Acetate <=> Acetyl-CoA. ATP + Acetate + CoA <=> AMP + Diphosphate + Acetyl-CoA (R00235, EC 6.2.1.1). Catalysed by acetyl-CoA synthetase: Bcer98_1808, Bcer98_3317, Bcer98_3335.
* Propanoyl-CoA + Acetyl-CoA <=> 2-Methylacetoacetyl-CoA. Propanoyl-CoA + Acetyl-CoA <=> CoA + 2-Methylacetoacetyl-CoA (R00927, EC 2.3.1.16). Catalysed by acetyl-CoA acyltransferase: Bcer98_3596.
* Malonyl-CoA <=> Dodecanoyl-[acyl-carrier protein]. Malonyl-CoA + Acetyl-CoA <=> Dodecanoyl-[acyl-carrier protein] (R11671). Catalysed by 3-oxoacyl-[acyl-carrier protein] reductase: Bcer98_1545, Bcer98_1826, Bcer98_2437, Bcer98_2503, Bcer98_3300; enoyl-[acyl-carrier protein] reductase I: Bcer98_0920; [acyl-carrier-protein] S-malonyltransferase: Bcer98_2504.
* L-Aspartate <=> Oxaloacetate. L-Aspartate + 2-Oxoglutarate <=> Oxaloacetate + L-Glutamate (R00355, EC 2.6.1.1). Catalysed by aspartate aminotransferase: Bcer98_1268.

Name of this pathway: Biosynthesis of secondary metabolites - Bacillus cytotoxicus
KEGG pathway bcy01110
Class: Pathway map
